Threonine and Lysine Metabolism in Achromobacter xylosoxidans
Subsystem of Achromobacter xylosoxidans GCA_900010105.1 (cristalzucsd/Achromobacter_xylosoxidans), a genome-scale metabolic model of Achromobacter xylosoxidans. It holds 18 reactions and 22 genes.
The model file names no subsystems; reactions are grouped by the subsystem or pathway that their identifiers have in BiGG, VMH, KEGG or MetaCyc, so a group may be only a fragment of its pathway.

1. Succinyl-diaminopimelate desuccinylase (SDPDS), EC 3.5.1.18
   N-Succinyl-LL-2,6-diaminoheptanedioate + H2O => LL-2,6-Diaminoheptanedioate + Succinate  (cytoplasm)
   Genes: G_CUR81956__46__1 [CUR81956.1]
   Rhea 22611, 22608; KEGG R02734; MetaNetX MNXR104300

2. Diaminopimelate epimerase (DAPE), EC 5.1.1.7
   LL-2,6-Diaminoheptanedioate <=> Meso-2,6-Diaminoheptanedioate  (cytoplasm)
   Genes: G_CUR78888__46__1 [CUR78888.1]
   Rhea 15396, 15395; KEGG R02735; MetaNetX MNXR97143

3. Diaminopimelate decarboxylase (DAPDC), EC 4.1.1.20
   H+ + Meso-2,6-Diaminoheptanedioate => L-Lysine + CO2  (cytoplasm)
   Genes: G_CUR82050__46__1 [CUR82050.1] or G_CUR78669__46__1 [CUR78669.1]
   Rhea 15101, 15104; KEGG R00451; MetaNetX MNXR97141

4. Lysine decarboxylase (LYSDC), EC 4.1.1.18
   H+ + L-Lysine => 1,5-Diaminopentane + CO2  (cytoplasm)
   Genes: G_CUR79429__46__1 [CUR79429.1]
   Rhea 22353, 22354; KEGG R00462; MetaNetX MNXR101256

5. Lysine 2,3-aminomutase (LYSAM), EC 5.4.3.2
   L-Lysine <=> (3S)-3,6-Diaminohexanoate  (cytoplasm)
   Genes: G_CUR81300__46__1 [CUR81300.1]
   Rhea 19177, 19180; KEGG R00461; MetaNetX MNXR101254

6. L-allo-Threonine Aldolase (THRA2)
   L-Allo-threonine => Glycine + Acetaldehyde  (cytoplasm)
   Genes: G_CUR76764__46__1 [CUR76764.1] or G_CUR74902__46__1 [CUR74902.1]

7. Succinyldiaminopimelate transaminase (SDPTA), EC 2.6.1.17
   2-Oxoglutarate + N-Succinyl-LL-2,6-diaminoheptanedioate <=> L-Glutamate + N-Succinyl-2-L-amino-6-oxoheptanedioate  (cytoplasm)
   Genes: G_CUR81954__46__1 [CUR81954.1]
   Rhea 11960, 11961; KEGG R04475; MetaNetX MNXR104301

8. Aspartate kinase (ASPK), EC 2.7.2.4
   L-Aspartate + ATP <=> ADP + 4-Phospho-L-aspartate  (cytoplasm)
   Genes: G_CUR82514__46__1 [CUR82514.1]
   Rhea 23779, 23777; KEGG R00480; MetaNetX MNXR96085

9. Aspartate-semialdehyde dehydrogenase (ASAD), EC 1.2.1.11
   L-Aspartate 4-semialdehyde + Phosphate + NADP+ <=> H+ + NADPH + 4-Phospho-L-aspartate  (cytoplasm)
   Genes: G_CUR80238__46__1 [CUR80238.1]
   Rhea 24285, 24284; KEGG R02291; MetaNetX MNXR96039

10. Homoserine kinase (HSK), EC 2.7.1.39
   L-Homoserine + ATP => H+ + ADP + O-Phospho-L-homoserine  (cytoplasm)
   Genes: G_CUR80214__46__1 [CUR80214.1]
   Rhea 13985, 13987; KEGG R01771; MetaNetX MNXR100737

11. Threonine synthase (THRS), EC 4.2.3.1
   H2O + O-Phospho-L-homoserine => L-Threonine + Phosphate  (cytoplasm)
   Genes: G_CUR74211__46__1 [CUR74211.1]
   Rhea 10842, 10841; KEGG R01466; MetaNetX MNXR104846

12. Threonine aldolase (THRA), EC 4.1.2.5, 4.1.2.48
   L-Threonine => Glycine + Acetaldehyde  (cytoplasm)
   Genes: G_CUR78351__46__1 [CUR78351.1] or G_CUR77411__46__1 [CUR77411.1] or G_CUR74902__46__1 [CUR74902.1]
   Rhea 19625, 19626; KEGG R00751; MetaNetX MNXR104833

13. Homoserine dehydrogenase (NADPH) (HSDy), EC 1.1.1.3
   L-Homoserine + NADP+ <=> H+ + L-Aspartate 4-semialdehyde + NADPH  (cytoplasm)
   Genes: G_CUR74214__46__1 [CUR74214.1] or G_CUR79172__46__1 [CUR79172.1]
   Rhea 15761, 15764; KEGG R01775; MetaNetX MNXR100734

14. Dihydrodipicolinate synthase (DHDPS)
   L-Aspartate 4-semialdehyde + Pyruvate => H+ + 2 H2O + 2,3-Dihydrodipicolinate  (cytoplasm)
   Genes: G_CUR82620__46__1 [CUR82620.1]
   Rhea 14846, 14848; MetaNetX MNXR125801

15. Dihydrodipicolinate reductase (NADPH) (DHDPRy), EC 1.3.1.26
   H+ + NADPH + 2,3-Dihydrodipicolinate => NADP+ + 2,3,4,5-Tetrahydrodipicolinate  (cytoplasm)
   Genes: G_CUR75583__46__1 [CUR75583.1]
   MetaNetX MNXR134418

16. Tetrahydrodipicolinate succinylase (THDPS), EC 2.3.1.117
   H2O + 2,3,4,5-Tetrahydrodipicolinate + Succinyl-CoA => N-Succinyl-2-L-amino-6-oxoheptanedioate + CoA  (cytoplasm)
   Genes: G_CUR77401__46__1 [CUR77401.1] or G_CUR81955__46__1 [CUR81955.1]
   Rhea 17325, 17327; KEGG R04365; MetaNetX MNXR104806

17. L-allo-threonine dehydrogenase (ATHRDHr), EC 1.1.1.381
   NADP+ + L-Allo-threonine <=> H+ + L-2-Amino-3-oxobutanoate + NADPH  (cytoplasm)
   Genes: G_CUR77406__46__1 [CUR77406.1]
   Rhea 30057, 30058; KEGG R10851; MetaNetX MNXR96121

18. L-2-amino-3-oxobutanoate decarboxylation (spontaneous) (AOBUTDs), EC 1.1.1.381
   H+ + L-2-Amino-3-oxobutanoate => Aminoacetone + CO2  (cytoplasm)
   Genes: none (spontaneous)
   Rhea 25654, 25655; KEGG R03758; MetaNetX MNXR95851